Aniger_iMA871 (ssbio/E_dermatitidis_model): Reactions with no subsystem (part 1 of 4)
Organism: an organism or community that the file does not name
967 reactions.

1. Non enzymatic reaction (NE1)
   D-Glucose <=> 0.33 alpha-D-Glucose + 0.67 beta-D-Glucose  (extracellular_space)

2. Glucose oxidase (goxC) (r163)
   beta-D-Glucose + Oxygen <=> d-Glucono-1,5-lactone + Hydrogen_peroxide  (extracellular_space)

3. Gluconolactonase_(lactonase) (r165)
   d-Glucono-1,5-lactone + H2O => D-Gluconate  (extracellular_space)

4. Catalase_(catR) (r256)
   2 Hydrogen_peroxide => 2 H2O + Oxygen  (extracellular_space)

5. aldose-1-epimerase (r4)
   beta-D-fructose <=> D-Fructose  (cytosol)

6. Hexokinase_(hxk) (r186)
   ATP + D-Fructose => ADP + beta-D-Fructose_6-phosphate  (cytosol)

7. Glucose-6-phosphate_isomerase (r7)
   alpha-D-Glucose_6-phosphate <=> beta-D-Fructose_6-phosphate  (cytosol)

8. Glucose-6-phosphate_isomerase (r8)
   beta-D-Glucose_6-phosphate <=> beta-D-Fructose_6-phosphate  (cytosol)

9. 6-phosphofructokinase (Phosphofructokinase I, pfkA) (r10)
   ATP + beta-D-Fructose_6-phosphate => ADP + beta-D-Fructose_1,6-bisphosphate  (cytosol)

10. Fructose-2,6-bisphosphatase (r11)
   beta-D-Fructose_1,6-bisphosphate + H2O => beta-D-Fructose_6-phosphate + Orthophosphate  (cytosol)

11. Transketolase (r28)
   D-Erythrose_4-phosphate + D-Xylulose_5-phosphate <=> beta-D-Fructose_6-phosphate + D-Glyceraldehyde_3-phosphate  (cytosol)

12. Transaldolase (r29)
   Sedoheptulose_7-phosphate + D-Glyceraldehyde_3-phosphate <=> D-Erythrose_4-phosphate + beta-D-Fructose_6-phosphate  (cytosol)

13. Erythrose 4-phosphate phosphatase (r139)
   D-Erythrose_4-phosphate + H2O => Orthophosphate + D-Erythrose  (cytosol)

14. Glycerol_dehydrogenase (r136)
   D-Erythrose + NADPH => Erythritol + NADP+  (cytosol)

15. Erythrose_dehydrogenase (r141)
   Erythritol + NAD+ => L-Erythrulose + NADH  (cytosol)

16. Erythrulose_kinase (r142)
   L-Erythrulose + ATP => L-Erythrulose_1-phosphate + ADP  (cytosol)

17. Ketotetrose-phosphate_aldolase (r143)
   L-Erythrulose_1-phosphate => D-Glyceraldehyde_3-phosphate + Formaldehyde  (cytosol)

18. Alcohol dehydrogenase (adhA) (r53)
   Methanol + NAD+ <=> Formaldehyde + NADH  (cytosol)

19. Formaldehyde_dehydrogenase (r54)
   Formaldehyde + NAD+ + H2O <=> Formate + NADH  (cytosol)

20. Formate_oxidase (r55)
   Formate + Oxygen => Hydrogen_peroxide + Carbon_dioxide  (cytosol)

21. Pyruvate carboxylase (pyc) (r19)
   ATP + Pyruvate + H2O + Carbon_dioxide => ADP + Orthophosphate + Oxaloacetate  (cytosol)

22. Phosphoenolpyruvate carboxykinase (ATP) (r21)
   ATP + Oxaloacetate => ADP + Phosphoenolpyruvate + Carbon_dioxide  (cytosol)

23. 8-Amino-7-oxononanoate synthase (r108)
   L-Alanine + 6-Carboxyhexanoyl-CoA <=> Carbon_dioxide + Coenzyme_A + 8-Amino-7-oxononanoate  (cytosol)

24. adenosyl:methionine-8-amino-7-oxononanoate_aminotransferase (r109)
   8-Amino-7-oxononanoate + S-Adenosyl-L-methionine, S-Adenosyl-L-methionine; Acylcarnitine <=> 7,8-diaminononanoate + S-adenosyl-4-methylthio-2-oxobutanoate  (cytosol)

25. dethiobiotin_synthetase (r110)
   7,8-diaminononanoate + ATP + Carbon_dioxide <=> ADP + Orthophosphate + Dethiobiotin  (cytosol)

26. Biotin_synthase (r111)
   Dethiobiotin + Sulfur <=> Biotin  (cytosol)

27. cis-4,5-dihydroxycyclohexa-1(6),2-diene-1,4-dicarboxylate:NADP+oxidoreductase_(decarboxylating) (r1196)
   (1R,6S)-dihydroxycyclohexa-2,4-diene-1,4-dicarboxylate + NADP+ <=> Protocatechuate + Carbon_dioxide + NADPH  (cytosol)

28. Salicylate_hydroxylase (r968)
   Salicylate + NADPH + Oxygen <=> Catechol + NADP+ + H2O + Carbon_dioxide  (cytosol)

29. S-adenosyl-L-methionine:catechol_O-methyltransferase (r1201)
   Guaiacol + NADPH + Oxygen <=> Catechol + NADP+ + H2O + Formaldehyde  (cytosol)

30. catechol_1,2-dioxygenase (r960)
   Catechol + Oxygen <=> cis,cis-muconate  (cytosol)

31. muconate_cycloisomerase (r961)
   cis,cis-muconate <=> Muconolactone  (cytosol)

32. muconolactone_delta-isomerase (r962)
   Muconolactone <=> 3-Oxoadipate_enol-lactone  (cytosol)

33. 3-oxoadipate_enol-lactonase (r967)
   3-Oxoadipate_enol-lactone + H2O <=> 3-oxoadipate  (cytosol)

34. maleylacetate_reductase (r973)
   2-maleyl_acetate + NADPH <=> 3-oxoadipate + NADP+  (cytosol)

35. Formaldehyde dehydrogenase (glutathione) (r61)
   Formaldehyde + Glutathione + NAD+ <=> S-Formylglutathione + NADH  (cytosol)

36. Dihydroxyacetone_synthase (r155)
   D-Xylulose_5-phosphate + Formaldehyde <=> D-Glyceraldehyde_3-phosphate + Glycerone_(DHA/dihydroxyacetone)  (cytosol)

37. Glycerone_kinase (r130)
   Glycerone_(DHA/dihydroxyacetone) + ATP => Glycerone phosphate (DHAP) + ADP  (cytosol)

38. Fructose-bisphosphate_aldolase (r12)
   beta-D-Fructose_1,6-bisphosphate <=> Glycerone phosphate (DHAP) + D-Glyceraldehyde_3-phosphate  (cytosol)

39. Triosephosphate isomerase (tpiA) (r13)
   Glycerone phosphate (DHAP) <=> D-Glyceraldehyde_3-phosphate  (cytosol)

40. Glyceraldehyde 3-phosphate dehydrogenase (gpdA) (r14)
   D-Glyceraldehyde_3-phosphate + Orthophosphate + NAD+ <=> 1,3-Bisphospho-D-glycerate + NADH  (cytosol)

41. Phosphoglycerate_kinase (r15)
   ADP + 1,3-Bisphospho-D-glycerate <=> ATP + 3-Phospho-D-glycerate  (cytosol)

42. Phosphoglycerate_mutase (r16)
   3-Phospho-D-glycerate <=> 2-Phospho-D-glycerate  (cytosol)

43. Phosphopyruvate hydratase (enolase) (r17)
   2-Phospho-D-glycerate <=> Phosphoenolpyruvate + H2O  (cytosol)

44. Pyruvate kinase (pkiA) (r18)
   ADP + Phosphoenolpyruvate => ATP + Pyruvate  (cytosol)

45. Pyruvate decarboxylase (r58)
   Pyruvate => Acetaldehyde + Carbon_dioxide  (cytosol)

46. Alcohol dehydrogenase (adhA) (r113)
   Ethanol + NAD+ <=> Acetaldehyde + NADH  (cytosol)

47. Alcohol dehydrogenase (Catalysed by Glycerol dehydrogenase II (NADP+) EC 1.1.1.72) (r114)
   Ethanol + NADP+ <=> Acetaldehyde + NADPH  (cytosol)

48. Aldehyde dehydrogenase (NAD+) (aldA) (r115)
   Acetaldehyde + NAD+ + H2O => Acetate + NADH  (cytosol)

49. Acetate kinase (r60)
   ATP + Acetate => ADP + Acetyl_phosphate  (cytosol)

50. Acetyl-CoA synthase (acuA) (r116)
   Acetate + Coenzyme_A + ATP => AMP + Pyrophosphate + Acetyl coenzyme A  (cytosol)

51. Acetyl-CoA_hydrolase (r117)
   Acetyl coenzyme A + H2O => Coenzyme_A + Acetate  (cytosol)

52. Inferred reaction from \citet{Karanth79} (r1192)
   Coumarate + H2O <=> Acetate + 4-hydroxybenzaldehyde  (cytosol)

53. 4-hydroxybenzaldehyde_dehydrogenase (r398)
   4-hydroxybenzaldehyde + NAD+ + H2O <=> 4-hydroxybenzoic_acid + NADH  (cytosol)

54. 4-hydroxybenzoate_3-hydroxylase (r399)
   4-hydroxybenzoic_acid + NADPH + Oxygen <=> Protocatechuate + NADP+ + H2O  (cytosol)

55. 3-hydroxybenzoate_4-hydroxylase (r1210)
   3-hydroxybenzoate;_m-hydroxybenzoate + Oxygen + NADPH <=> Protocatechuate + NADP+ + H2O  (cytosol)

56. 5-dehydroshikimate_dehydrase (r963)
   3-Dehydroshikimate <=> Protocatechuate + H2O  (cytosol)

57. protocatechuate_3,4-dioxygenase (r964)
   Protocatechuate + Oxygen <=> 3-Carboxymuconate  (cytosol)

58. 3-Carboxy-cis,cis-muconate_cycloisomerase (r965)
   3-Carboxymuconate <=> 4-Carboxymuconolactone  (cytosol)

59. 4-carboxymuconolactone_decarboxylase (r966)
   4-Carboxymuconolactone => 3-Oxoadipate_enol-lactone + Carbon_dioxide  (cytosol)

60. S-adenosylmethionine_decarboxylase (r271)
   S-Adenosyl-L-methionine, S-Adenosyl-L-methionine; Acylcarnitine <=> S-Adenosylmethioninamine + Carbon_dioxide  (cytosol)

61. Phosphoribosylaminoimidazole carboxylase (Ade2 homolog) (r429)
   Aminoimidazole_ribotide + Carbon_dioxide <=> 1-(5-Phospho-D-ribosyl)-5-amino-4-imidazolecarboxylate  (cytosol)

62. Phosphoribosyl amino imidazolesuccinocarbozamide synthetase (Ade1 homolog) (r430)
   1-(5-Phospho-D-ribosyl)-5-amino-4-imidazolecarboxylate + ATP + L-Aspartate => ADP + Orthophosphate + 1-(5'-Phosphoribosyl)-5-amino-4-(N-succinocarboxamide)-imidazole  (cytosol)

63. 5'-phosphoribosyl-4-(N-succinocarboxamide)-5-aminoimidazole_lyase (r431)
   1-(5'-Phosphoribosyl)-5-amino-4-(N-succinocarboxamide)-imidazole <=> Fumarate + AICAR  (cytosol)

64. 5-aminoimidazole-4-carboxamide ribonucleotide (AICAR) transformylase / IMP cyclohydrolase (r432)
   AICAR + 10'-Formyltetrahydrofolate <=> Tetrahydrofolate + 1-(5'-Phosphoribosyl)-5-formamido-4-imidazolecarboxamide  (cytosol)

65. 5-aminoimidazole-4-carboxamide ribonucleotide (AICAR) transformylase / IMP cyclohydrolase (r433)
   1-(5'-Phosphoribosyl)-5-formamido-4-imidazolecarboxamide <=> IMP + H2O  (cytosol)

66. Adenylosuccinate_synthetase (r434)
   IMP + GTP + L-Aspartate => GDP + Orthophosphate + N6-(1,2-Dicarboxyethyl)-AMP  (cytosol)

67. 5'-phosphoribosyl-4-(N-succinocarboxamide)-5-aminoimidazole_lyase (r435)
   N6-(1,2-Dicarboxyethyl)-AMP => Fumarate + AMP  (cytosol)

68. Fumarate_hydratase (r43)
   (S)-Malate <=> Fumarate + H2O  (cytosol)

69. acylpyruvate_hydrolase (r984)
   3-fumarylpyruvate + H2O <=> Fumarate + Pyruvate  (cytosol)

70. Artificial_reaction (Pool)
   0.00039 Isocitrate + 0.013 Citrate + 0.00091 Succinate + 7e-05 Fumarate + 0.00065 (S)-Malate + 0.0017 NAD+ + 0.00018 NADH + 0.00014 NADP+ + 8e-05 NADPH + 0.04 alpha,alpha-Trehalose + 0.18 D-Mannitol + 0.46 Glycerol + 0.3 Erythritol + 0.01 D-Arabitol => Artificial metabolite. A group of small molecules found in the biomass  (cytosol)

71. Artificial_reaction (GROWTH)
   0.263 Protein [extracellular_space] + 0.00244 Deoxyribonucleic_acid [cytosol] + 0.01814 Ribonucleic_acid [cytosol] + Artificial metabolite. The metabolites found in the biomass. Measured in grams [cytosol] + Artificial metabolite. A group of small molecules found in the biomass [cytosol] + 0.38 Cellwall (1 g dry cellwall) [cytosol] + 61 ATP [cytosol] + 61 H2O [cytosol] => 61 ADP [cytosol] + 61 Orthophosphate [cytosol] + BIOMASS

72. Pyruvate_oxidase (r59)
   Pyruvate + Orthophosphate + Oxygen + H2O => Acetyl_phosphate + Carbon_dioxide + Hydrogen_peroxide  (cytosol)

73. Carbamoyl-phosphate synthetase, aspartate transcarbamylase, and glutamine amidotransferase (r479)
   L-Glutamine + 2 ATP + Carbon_dioxide + 2 H2O => L-Glutamate + Carbamoyl_phosphate + 2 ADP + Orthophosphate  (cytosol)

74. Aspartate-carbamoyltransferase (r480)
   Carbamoyl_phosphate + L-Aspartate => N-Carbamoyl-L-aspartate + Orthophosphate  (cytosol)

75. Dihydroorotase (r481)
   N-Carbamoyl-L-aspartate <=> (S)-Dihydroorotate + H2O  (cytosol)

76. Dihydroorotate_dehydrogenase (r482)
   (S)-Dihydroorotate + Oxygen => Hydrogen_peroxide + Orotate  (cytosol)

77. Glucose oxidase (god) (r164)
   beta-D-Glucose + Oxygen <=> d-Glucono-1,5-lactone + Hydrogen_peroxide  (cytosol)

78. Spontaneous reaction or catalyzed by glucose oxidase (NE6)
   d-Glucono-1,5-lactone + H2O => D-Gluconate  (cytosol)

79. Gluconokinase (r169)
   D-Gluconate + ATP => 6-Phospho-D-gluconate + ADP  (cytosol)

80. Phosphogluconate dehydrogenase (decarboxylating) (r24)
   6-Phospho-D-gluconate + NADP+ => D-Ribulose_5-phosphate + Carbon_dioxide + NADPH  (cytosol)

81. Biotin_carboxylase (r560)
   ATP + Biotin-carboxyl-carrier_protein + Carbon_dioxide + H2O <=> ADP + Orthophosphate + Carboxybiotin-carboxyl-carrier_protein  (cytosol)

82. Acetyl-CoA carboxylase (ACC) / biotin carboxylase (r559)
   Carboxybiotin-carboxyl-carrier_protein + Acetyl coenzyme A <=> Biotin-carboxyl-carrier_protein + Malonyl coenzyme A  (cytosol)

83. B-ketoacyl-ACP synthase (c10,0), fatty acyl CoA synthase (r107)
   3 Malonyl coenzyme A + 4 NADPH => 4 NADP+ + 6-Carboxyhexanoyl-CoA + 2 Carbon_dioxide + 2 Coenzyme_A + 2 H2O  (cytosol)

84. Urea_carboxylase (r909)
   Urea + ATP + H2O + Carbon_dioxide <=> ADP + Orthophosphate + Urea-1-carboxylate  (cytosol)

85. Allophanate_hydrolase (r910)
   Urea-1-carboxylate => 2 Ammonia + 2 Carbon_dioxide  (cytosol)

86. ATP:citrate oxaloacetate-lyase ((pro-3S)-CH2COO- ->acetyl-CoA) (ATP-dephosphorylating) (r50)
   ATP + Citrate + Coenzyme_A => ADP + Orthophosphate + Acetyl coenzyme A + Oxaloacetate  (cytosol)

87. vanillin_synthase (r1270)
   4-hydroxy-3-methoxyphenyl-beta-hydroxypropionyl-CoA <=> Vanillin + Acetyl coenzyme A  (cytosol)

88. Glucosamine-phosphate_N-acetyltransferase (r211)
   Acetyl coenzyme A + D-Glucosamine_6-phosphate <=> Coenzyme_A + N-Acetyl-D-glucosamine_6-phosphate  (cytosol)

89. Propanoate:CoA ligase (AMP-forming) (r85)
   ATP + Propanoate + Coenzyme_A <=> AMP + Pyrophosphate + Propanoyl-CoA  (cytosol)

90. [ACP]acetyltransferase (r1224)
   Propanoyl-CoA + Acyl-carrier_protein <=> Propanoyl-[acyl-carrier_protein] + Coenzyme_A  (cytosol)

91. Ferulate:CoA ligase (AMP-forming) (r1268)
   Ferulic_acid + ATP + Coenzyme_A => AMP + Pyrophosphate + trans-feruloyl-CoA  (cytosol)

92. trans-feruloyl-CoA_hydratase (r1269)
   trans-feruloyl-CoA + H2O <=> 4-hydroxy-3-methoxyphenyl-beta-hydroxypropionyl-CoA  (cytosol)

93. Butanal_dehydrogenase (r1189)
   Butanal + Coenzyme_A + NAD+ <=> Butanoyl-CoA + NADH  (cytosol)

94. [ACP]acetyltransferase (r631)
   Butanoyl-[acyl-carrier_protein] + Coenzyme_A <=> Butanoyl-CoA + Acyl-carrier_protein  (cytosol)

95. Malonyl_transferase (r561)
   Malonyl coenzyme A + Acyl-carrier_protein <=> Malonyl-[acyl-carrier_protein] + Coenzyme_A  (cytosol)

96. Butanal_dehydrogenase (r1203)
   Pentanal + Coenzyme_A + NAD+ <=> Pentanoyl-CoA + NADH  (cytosol)

97. histamine_N-acetyltransferase (r327)
   Acetyl coenzyme A + Histamine <=> Coenzyme_A + N-acetylhistamine  (cytosol)

98. homoserine_O-acetyltransferase (r355)
   Acetyl coenzyme A + L-Homoserine <=> Coenzyme_A + O-Acetyl-L-homoserine  (cytosol)

99. [ACP]acetyltransferase (r562)
   Acetyl coenzyme A + Acyl-carrier_protein <=> Acyl-[acyl-carrier_protein] + Coenzyme_A  (cytosol)

100. 3-oxoacyl-[acyl-carrier-protein]_synthase (r563)
   Acyl-[acyl-carrier_protein] + Malonyl-[acyl-carrier_protein] => Acetoacetyl [acyl-carrier protein] + Carbon_dioxide + Acyl-carrier_protein  (cytosol)

101. 3-oxoacyl-[acyl-carrier-protein]_reductase (r564)
   Acetoacetyl [acyl-carrier protein] + NADPH <=> 3-hydroxybutanoyl-[acyl-carrier_protein] + NADP+  (cytosol)

102. Fatty-acid_synthase (r565)
   3-hydroxybutanoyl-[acyl-carrier_protein] <=> But-2-enoyl-[acyl-carrier_protein] + H2O  (cytosol)

103. Enoyl-ACP_reductase (r566)
   But-2-enoyl-[acyl-carrier_protein] + NADPH <=> Butanoyl-[acyl-carrier_protein] + NADP+  (cytosol)

104. 3-oxoacyl-[acyl-carrier-protein]_synthase (r568)
   Butanoyl-[acyl-carrier_protein] + Malonyl-[acyl-carrier_protein] => 3-oxohexanoyl-[acyl-carrier_protein] + Carbon_dioxide + Acyl-carrier_protein  (cytosol)

105. [ACP]acetyltransferase (r617)
   Butanoyl-[acyl-carrier_protein] + Coenzyme_A <=> Butanoyl-CoA + Acyl-carrier_protein  (cytosol)

106. [ACP]acetyltransferase (r632)
   Hexanoyl-[acyl-carrier_protein] + Coenzyme_A <=> Hexanoyl-CoA + Acyl-carrier_protein  (cytosol)

107. [ACP]acetyltransferase (r633)
   Octanoyl-[acyl-carrier_protein] + Coenzyme_A <=> Octanoyl-CoA + Acyl-carrier_protein  (cytosol)

108. [ACP]acetyltransferase (r634)
   Decanoyl-[acyl-carrier_protein] + Coenzyme_A <=> Decanoyl-CoA + Acyl-carrier_protein  (cytosol)

109. [ACP]acetyltransferase (r635)
   Dodecanoyl-[acyl-carrier_protein] + Coenzyme_A <=> Dodecanoyl-CoA + Acyl-carrier_protein  (cytosol)

110. [ACP]acetyltransferase (r636)
   Tetradecanoyl-[acyl-carrier_protein] + Coenzyme_A <=> Tetradecanoyl-CoA + Acyl-carrier_protein  (cytosol)

111. [ACP]acetyltransferase (r637)
   Tetradecenoyl-[acyl-carrier_protein] + Coenzyme_A <=> Tetradecenoyl-CoA + Acyl-carrier_protein  (cytosol)

112. [ACP]acetyltransferase (r638)
   Pentadecanoyl-[acyl-carrier_protein] + Coenzyme_A <=> Pentadecanoyl-CoA + Acyl-carrier_protein  (cytosol)

113. [ACP]acetyltransferase (r639)
   Hexadecanoyl-[acyl-carrier_protein] + Coenzyme_A <=> Hexadecanoyl-CoA + Acyl-carrier_protein  (cytosol)

114. [ACP]acetyltransferase (r640)
   Hexadecenoyl-[acyl-carrier_protein] + Coenzyme_A <=> Hexadecenoyl-CoA + Acyl-carrier_protein  (cytosol)

115. [ACP]acetyltransferase (r641)
   Hexadecadienoyl-[acyl-carrier_protein] + Coenzyme_A <=> Hexadecadienoyl-CoA + Acyl-carrier_protein  (cytosol)

116. [ACP]acetyltransferase (r642)
   Heptadecanoyl-[acyl-carrier_protein] + Coenzyme_A <=> Heptadecanoyl-CoA + Acyl-carrier_protein  (cytosol)

117. [ACP]acetyltransferase (r985)
   Heptadecenoyl-[acyl-carrier_protein] + Coenzyme_A <=> Heptadecenoyl-CoA + Acyl-carrier_protein  (cytosol)

118. [ACP]acetyltransferase (r643)
   Octadecanoyl-[acyl-carrier_protein] + Coenzyme_A <=> Octadecanoyl-CoA + Acyl-carrier_protein  (cytosol)

119. [ACP]acetyltransferase (r644)
   Octadecenoyl-[acyl-carrier_protein] + Coenzyme_A <=> Octadecenoyl-CoA + Acyl-carrier_protein  (cytosol)

120. [ACP]acetyltransferase (r645)
   Octadecadienoyl-[acyl-carrier_protein] + Coenzyme_A <=> Octadecadienoyl-CoA + Acyl-carrier_protein  (cytosol)

121. [ACP]acetyltransferase (r646)
   Octadecatrienoyl-[acyl-carrier_protein] + Coenzyme_A <=> Octadecatrienoyl-CoA + Acyl-carrier_protein  (cytosol)

122. [ACP]acetyltransferase (r647)
   Nonadecanoyl-[acyl-carrier_protein] + Coenzyme_A <=> Nonadecanoyl-CoA + Acyl-carrier_protein  (cytosol)

123. [ACP]acetyltransferase (r648)
   Nonadecenoyl-[acyl-carrier_protein] + Coenzyme_A <=> Nonadecenoyl-CoA + Acyl-carrier_protein  (cytosol)

124. [ACP]acetyltransferase (r649)
   Nonadecadienoyl-[acyl-carrier_protein] + Coenzyme_A <=> Nonadecadienoyl-CoA + Acyl-carrier_protein  (cytosol)

125. [ACP]acetyltransferase (r650)
   Eicosanoyl-[acyl-carrier_protein] + Coenzyme_A <=> Eicosanoyl-CoA + Acyl-carrier_protein  (cytosol)

126. Carnitine_O-acetyltransferase (r693)
   Eicosanoyl-CoA + Carnitine <=> Coenzyme_A + Eicosanoyl-carnitine  (cytosol)

127. Acyl-CoA_synthetase (r651)
   Butanoate + Coenzyme_A + ATP => Butanoyl-CoA + Pyrophosphate + AMP  (cytosol)

128. Acyl-CoA_synthetase (r652)
   Hexanoate + Coenzyme_A + ATP => Hexanoyl-CoA + Pyrophosphate + AMP  (cytosol)

129. Acyl-CoA_synthetase (r653)
   Octanoate + Coenzyme_A + ATP => Octanoyl-CoA + Pyrophosphate + AMP  (cytosol)

130. Acyl-CoA_synthetase (r654)
   Decanoate + Coenzyme_A + ATP => Decanoyl-CoA + Pyrophosphate + AMP  (cytosol)

131. Acyl-CoA_synthetase (r655)
   Dodecanoate + Coenzyme_A + ATP => Dodecanoyl-CoA + Pyrophosphate + AMP  (cytosol)

132. Carnitine_O-acetyltransferase (r678)
   Dodecanoyl-CoA + Carnitine <=> Coenzyme_A + Dodecanoyl-carnitine  (cytosol)

133. Acyl-CoA_synthetase (r656)
   Tetradecanoate + Coenzyme_A + ATP => Tetradecanoyl-CoA + Pyrophosphate + AMP  (cytosol)

134. Carnitine_O-acetyltransferase (r679)
   Tetradecanoyl-CoA + Carnitine <=> Coenzyme_A + Tetradecanoyl-carnitine  (cytosol)

135. Acyl-CoA_synthetase (r657)
   Tetradecenoate + Coenzyme_A + ATP => Tetradecenoyl-CoA + Pyrophosphate + AMP  (cytosol)

136. Carnitine_O-acetyltransferase (r680)
   Tetradecenoyl-CoA + Carnitine <=> Coenzyme_A + Tetradecenoyl-carnitine  (cytosol)

137. Acyl-CoA_synthetase (r658)
   Pentadecanoate + Coenzyme_A + ATP => Pentadecanoyl-CoA + Pyrophosphate + AMP  (cytosol)

138. Carnitine_O-acetyltransferase (r681)
   Pentadecanoyl-CoA + Carnitine <=> Coenzyme_A + Pentadecanoyl-carnitine  (cytosol)

139. Acyl-CoA_synthetase (r659)
   Hexadecanoate + Coenzyme_A + ATP => Hexadecanoyl-CoA + Pyrophosphate + AMP  (cytosol)

140. Carnitine_O-acetyltransferase (r682)
   Hexadecanoyl-CoA + Carnitine <=> Coenzyme_A + Hexadecanoyl-carnitine  (cytosol)

141. Acyl-CoA_synthetase (r660)
   Hexadecenoate + Coenzyme_A + ATP => Hexadecenoyl-CoA + Pyrophosphate + AMP  (cytosol)

142. Carnitine_O-acetyltransferase (r683)
   Hexadecenoyl-CoA + Carnitine <=> Coenzyme_A + Hexadecenoyl-carnitine  (cytosol)

143. Acyl-CoA_synthetase (r661)
   Hexadecadienoate + Coenzyme_A + ATP => Hexadecadienoyl-CoA + Pyrophosphate + AMP  (cytosol)

144. Carnitine_O-acetyltransferase (r684)
   Hexadecadienoyl-CoA + Carnitine <=> Coenzyme_A + Hexadecadienoyl-carnitine  (cytosol)

145. Acyl-CoA_synthetase (r662)
   Heptadecanoate + Coenzyme_A + ATP => Heptadecanoyl-CoA + Pyrophosphate + AMP  (cytosol)

146. Carnitine_O-acetyltransferase (r685)
   Heptadecanoyl-CoA + Carnitine <=> Coenzyme_A + Heptadecanoyl-carnitine  (cytosol)

147. Acyl-CoA_synthetase (r986)
   Heptadecenoate + Coenzyme_A + ATP => Heptadecenoyl-CoA + Pyrophosphate + AMP  (cytosol)

148. Carnitine_O-acetyltransferase (r1211)
   Heptadecenoyl-CoA + Carnitine <=> Coenzyme_A + Heptadecenoyl-carnitine  (cytosol)

149. Acyl-CoA_synthetase (r663)
   Octadecanoate + Coenzyme_A + ATP => Octadecanoyl-CoA + Pyrophosphate + AMP  (cytosol)

150. Carnitine_O-acetyltransferase (r686)
   Octadecanoyl-CoA + Carnitine <=> Coenzyme_A + Octadecanoyl-carnitine  (cytosol)

151. Acyl-CoA_synthetase (r664)
   Octadecenoate + Coenzyme_A + ATP => Octadecenoyl-CoA + Pyrophosphate + AMP  (cytosol)

152. Carnitine_O-acetyltransferase (r687)
   Octadecenoyl-CoA + Carnitine <=> Coenzyme_A + Octadecenoyl-carnitine  (cytosol)

153. Acyl-CoA_synthetase (r665)
   Octadecadienoate + Coenzyme_A + ATP => Octadecadienoyl-CoA + Pyrophosphate + AMP  (cytosol)

154. Carnitine_O-acetyltransferase (r688)
   Octadecadienoyl-CoA + Carnitine <=> Coenzyme_A + Octadecadienoyl-carnitine  (cytosol)

155. Acyl-CoA_synthetase (r666)
   Octadecatrienoate + Coenzyme_A + ATP => Octadecatrienoyl-CoA + Pyrophosphate + AMP  (cytosol)

156. Carnitine_O-acetyltransferase (r689)
   Octadecatrienoyl-CoA + Carnitine <=> Coenzyme_A + Octadecatrienoyl-carnitine  (cytosol)

157. Acyl-CoA_synthetase (r667)
   Nonadecanoate + Coenzyme_A + ATP => Nonadecanoyl-CoA + Pyrophosphate + AMP  (cytosol)

158. Carnitine_O-acetyltransferase (r690)
   Nonadecanoyl-CoA + Carnitine <=> Coenzyme_A + Nonadecanoyl-carnitine  (cytosol)

159. Acyl-CoA_synthetase (r668)
   Nonadecenoate + Coenzyme_A + ATP => Nonadecenoyl-CoA + Pyrophosphate + AMP  (cytosol)

160. Carnitine_O-acetyltransferase (r691)
   Nonadecenoyl-CoA + Carnitine <=> Coenzyme_A + Nonadecenoyl-carnitine  (cytosol)

161. Acyl-CoA_synthetase (r669)
   Nonadecadienoate + Coenzyme_A + ATP => Nonadecadienoyl-CoA + Pyrophosphate + AMP  (cytosol)

162. Carnitine_O-acetyltransferase (r692)
   Nonadecadienoyl-CoA + Carnitine <=> Coenzyme_A + Nonadecadienoyl-carnitine  (cytosol)

163. Acyl-CoA_synthetase (r670)
   Eicosanoate + Coenzyme_A + ATP => Eicosanoyl-CoA + Pyrophosphate + AMP  (cytosol)

164. Acetyl-CoA C-acetyltransferase, acetoacetyl-CoA thiolase (r671)
   2 Acetyl coenzyme A <=> Coenzyme_A + Acetoacetyl coenzyme A  (cytosol)

165. Acetyl-CoA carboxylase (ACC) / biotin carboxylase (r672)
   Acetoacetate + ATP + Coenzyme_A <=> ADP + Acetoacetyl coenzyme A + Orthophosphate  (cytosol)

166. 3-hydroxy-3-methylglutaryl coenzyme A synthase (r861)
   Acetyl coenzyme A + Acetoacetyl coenzyme A + H2O <=> (S)-3-Hydroxy-3-methylglutaryl-CoA + Coenzyme_A  (cytosol)

167. 3-hydroxy-3-methylglutaryl-coenzyme A (HMG-CoA) reductase isozyme (r862)
   (S)-3-Hydroxy-3-methylglutaryl-CoA + 2 NADPH <=> (R)-Mevalonate + Coenzyme_A + 2 NADP+  (cytosol)

168. lipid_galactosyltransferase (r898)
   Octadecenoyl-CoA + UDPglucose + H2O <=> Monoglucosyloxyoctadecenoic_acid + UDP + Coenzyme_A  (cytosol)

169. Artificial_reaction (Lipidsassemb)
   0.010083 Triacylglycerol + 0.001009 Diacylglycerol + 0.008912 Monoacylglycerol + 0.000223 Tetradecanoate + 0.00148 Hexadecanoate + 0.000245 Octadecanoate + 0.001678 Octadecenoate + 0.001664 Octadecadienoate + 4.7e-05 Octadecatrienoate + 0.034062 Ergosterol + 0.010038 Ergosterolester + 0.030053 Monogalactosyl_diglyceride + 0.012374 Monoglucosyloxyoctadecenoic_acid + 0.007859 Digalactosyl_diglyceride + 5e-06 Trigalactosyldimannosylinositol-P-ceramide + 3e-05 Cerebrin_1 + 3.1e-05 Cerebrin_2 + 2.5e-05 Galactosylceramide + 2.4e-05 Glucocerebroside_1 + 2.4e-05 Glucocerebroside_2 + 0.001746 Cardiolipin + 0.015312 Phosphatidylcholine + 0.000359 Phosphatidylserine + 0.034807 Phosphatidylethanolamine => Artificial metabolite. The metabolites found in the biomass. Measured in grams  (cytosol)

170. Mevalonate_kinase (r863)
   ATP + (R)-Mevalonate => ADP + (R)-5-Phosphomevalonate  (cytosol)

171. Phosphomevalonate_kinase (r864)
   ATP + (R)-5-Phosphomevalonate => ADP + (R)-5-Diphosphomevalonate  (cytosol)

172. Diphosphomevalonate_decarboxylase (r865)
   ATP + (R)-5-Diphosphomevalonate => ADP + Orthophosphate + Isopentenyl_diphosphate + Carbon_dioxide  (cytosol)

173. Isopentenyl diphosphate:dimethylallyl diphosphate isomerase (IPP isomerase) (r866)
   Isopentenyl_diphosphate <=> Dimethylallyl_diphosphate  (cytosol)

174. Prenyltransferase (r867)
   Dimethylallyl_diphosphate + Isopentenyl_diphosphate => Geranyl_diphosphate + Pyrophosphate  (cytosol)

175. Farnesyl diphosphate synthetase (FPP synthetase) (r868)
   Geranyl_diphosphate + Isopentenyl_diphosphate => trans,trans-Farnesyl_diphosphate + Pyrophosphate  (cytosol)

176. Squalene_synthase (r869)
   2 trans,trans-Farnesyl_diphosphate + NADPH => NADP+ + Squalene + 2 Pyrophosphate  (cytosol)

177. Squalene_monooxygenase (r870)
   Squalene + Oxygen + NADPH => (S)-2,3-Epoxysqualene + NADP+ + H2O  (cytosol)

178. 2,3-oxidosqualene-lanosterol_cyclase (r871)
   (S)-2,3-Epoxysqualene => Lanosterol  (cytosol)

179. Cytochrome p450 lanosterol 14A-demethylase (ERG11) (r872)
   Lanosterol + 3 NADPH + 3 Oxygen => 4,4-Dimethylcholesta-8,14,24-triene-3-ol + Formate + 3 NADP+ + 4 H2O  (cytosol)

180. C-14 sterol reductase (ERG24) (r873)
   4,4-Dimethylcholesta-8,14,24-triene-3-ol + NADPH => 4,4-Dimethylcholesta-8,24-diene-3-ol + NADP+  (cytosol)

181. C-4 sterol methyl oxidase (ERG25) (r874)
   4,4-Dimethylcholesta-8,24-diene-3-ol + 3 Oxygen + 3 NADPH => 4-methylcholesta-8,24-diene-3-ol-4-carboxylate + 3 NADP+ + 4 H2O  (cytosol)

182. C-4 sterol decarboxylase (ERG26) (r875)
   4-methylcholesta-8,24-diene-3-ol-4-carboxylate => 4-methylcholesta-8,24-diene-3-ol + Carbon_dioxide  (cytosol)

183. C-4 sterol methyl oxidase (ERG25) (r876)
   4-methylcholesta-8,24-diene-3-ol + 3 Oxygen + 3 NADPH => Cholesta-8,24-dien-3-ol-4-carboxylate + 3 NADP+ + 4 H2O  (cytosol)

184. C-4 sterol decarboxylase (ERG26) (r877)
   Cholesta-8,24-dien-3-ol-4-carboxylate => Zymosterol + Carbon_dioxide  (cytosol)

185. S-adenosyl-methionine delta-24-sterol-C-methyltransferase (ERG6) (r879)
   Zymosterol + S-Adenosyl-L-methionine, S-Adenosyl-L-methionine; Acylcarnitine => Fecosterol + S-Adenosyl-L-homocysteine  (cytosol)

186. C-8 sterol isomerase (ERG1) (r880)
   Fecosterol <=> Episterol  (cytosol)

187. C-5 sterol desaturase (ERG3) (r881)
   Episterol + Oxygen + NADPH => NADP+ + Ergosta-5,7-dienol + 2 H2O  (cytosol)

188. C-22 sterol desaturase (ERG5) (r882)
   Ergosta-5,7-dienol + Oxygen + NADPH => NADP+ + Ergosta-5,7,22,24-tetraenol + 2 H2O  (cytosol)

189. C-24 sterol reductase (ERG4) (r883)
   Ergosta-5,7,22,24-tetraenol + NADPH => Ergosterol + NADP+  (cytosol)

190. sterol_O-acyltransferase (r887)
   1,2-diacyl-sn-glycerol (for Sterolesters) + Ergosterol => Monoacylglycerol(for_Sterolesters) + Ergosterolester  (cytosol)

191. sterol_esterase (r888)
   Ergosterolester + H2O => Ergosterol + 0.074 Hexadecanoate + 0.222 Octadecenoate + 0.704 Octadecadienoate  (cytosol)

192. Acylglycerol_lipase (r889)
   Monoacylglycerol(for_Sterolesters) + H2O => 0.074 Hexadecanoate + 0.222 Octadecenoate + 0.704 Octadecadienoate + Glycerol  (cytosol)

193. Glycerol dehydrogenase (r122)
   Glycerol + NAD+ => Glycerone_(DHA/dihydroxyacetone) + NADH  (cytosol)

194. Alcohol oxidase (r123)
   Glycerol + Oxygen => D-Glyceraldehyde + Hydrogen_peroxide  (cytosol)

195. Glycerol_dehydrogenase (r124)
   D-Glyceraldehyde + NADPH => Glycerol + NADP+  (cytosol)

196. Alcohol oxidase (r126)
   Glycerol + Oxygen => Glycerone_(DHA/dihydroxyacetone) + Hydrogen_peroxide  (cytosol)

197. Amine oxidase (AO-I and AO-II) (r979)
   Benzoylamine + H2O + Oxygen <=> Benzaldehyde + Hydrogen_peroxide + Ammonia  (cytosol)

198. NAD-benzaldehyde_dehydrogenase (r977)
   Benzaldehyde + NAD+ + H2O => Benzoic_acid + NADH  (cytosol)

199. benzonitrilase (r958)
   Benzonitrile + 2 H2O <=> Benzoic_acid + Ammonia  (cytosol)

200. benzoate 4-monooxygenase (benzoate-para-hydroxylase A, bphA) (r959)
   Benzoic_acid + NADPH + Oxygen => 4-hydroxybenzoic_acid + NADP+ + H2O  (cytosol)

201. NADP-benzaldehyde_dehydrogenase (r978)
   Benzaldehyde + NADP+ + H2O => Benzoic_acid + NADPH  (cytosol)

202. Amine oxidase (maoN, AO-I, AO-II) (r1188)
   n-butylamine + H2O + Oxygen <=> Butanal + Hydrogen_peroxide + Ammonia  (cytosol)

203. Amine oxidase (maoN, AO-I, AO-II) (r1202)
   Pentylamine + H2O + Oxygen <=> Pentanal + Hydrogen_peroxide + Ammonia  (cytosol)

204. Catalase_(catR) (r255)
   2 Hydrogen_peroxide => 2 H2O + Oxygen  (cytosol)

205. Uricase (r474)
   Ureate + Oxygen + H2O <=> 5-hydroxyisourate + Hydrogen_peroxide  (cytosol)

206. Hydroxyisourate hydrolase + spontaneous conversion (r475)
   5-hydroxyisourate + H2O => Allantoin + Carbon_dioxide  (cytosol)

207. Allantoinase (r476)
   Allantoin + H2O <=> Allantoate  (cytosol)

208. Allantoicase (r477)
   Allantoate + H2O <=> (-)-Ureidoglycolate + Urea  (cytosol)

209. Ureidoglycolate_hydrolase (r478)
   (-)-Ureidoglycolate + H2O => Glyoxylate + 2 Ammonia + Carbon_dioxide  (cytosol)

210. Alanine-glyoxylate_transaminase (r300)
   L-Alanine + Glyoxylate <=> Pyruvate + Glycine  (cytosol)

211. Glycine hydroxymethyltransferase/serine hydroxymethyltransferase (r298)
   Tetrahydrofolate + L-Serine <=> Glycine + 5,10-Methylenetetrahydrofolate + H2O  (cytosol)

212. Threonine_aldolase (r301)
   Glycine + Acetaldehyde => L-Threonine  (cytosol)

213. Threonine_dehydrogenase (r311)
   L-Threonine + NAD+ + H2O => Glycine + Acetate + NADH  (cytosol)

214. Cystathionine gamma-synthase (r356)
   O-Acetyl-L-homoserine + L-Cysteine <=> L-Cystathionine + Acetate  (cytosol)

215. O-acetylhomoserine_(thiol)-lyase (r357)
   O-Acetyl-L-homoserine + Methanethiol <=> L-Methionine + Acetate  (cytosol)

216. S-adenosylmethionine_synthetase (r363)
   L-Methionine + ATP + H2O => Pyrophosphate + Orthophosphate + S-Adenosyl-L-methionine, S-Adenosyl-L-methionine; Acylcarnitine  (cytosol)

217. Homocysteine_S-methyltransferase (r354)
   S-Adenosyl-L-methionine, S-Adenosyl-L-methionine; Acylcarnitine + L-Homocysteine => S-Adenosyl-L-homocysteine + L-Methionine  (cytosol)

218. Artifical protein synthesis reaction (r1266)
   0.951 L-Alanine [cytosol] + 0.307 L-Arginine [cytosol] + 0.366 L-Asparagine [cytosol] + 0.644 L-Aspartate [cytosol] + 0.146 L-Cysteine [cytosol] + 0.249 L-Glutamine [cytosol] + 0.38 L-Glutamate [cytosol] + 0.687 Glycine [cytosol] + 0.059 L-Histidine [cytosol] + 0.351 L-Isoleucine [cytosol] + 0.702 L-Leucine [cytosol] + 0.19 L-Lysine [cytosol] + 0.044 L-Methionine [cytosol] + 0.322 L-Phenylalanine [cytosol] + 0.322 L-Proline [cytosol] + 1.272 L-Serine [cytosol] + 1.082 L-Threonine [cytosol] + 0.278 L-Tryptophan [cytosol] + 0.395 L-Tyrosine [cytosol] + 0.614 L-Valine [cytosol] + 40.39 ATP [cytosol] => 40.39 ADP [cytosol] + 40.49 Orthophosphate [cytosol] + Glucoamylase (secreted to the medium) [extracellular_space]

219. Artifical protein synthesis reaction (r1265)
   0.622 L-Alanine [cytosol] + 0.226 L-Arginine [cytosol] + 0.452 L-Asparagine [cytosol] + 0.773 L-Aspartate [cytosol] + 0.17 L-Cysteine [cytosol] + 0.283 L-Glutamine [cytosol] + 0.32 L-Glutamate [cytosol] + 0.754 Glycine [cytosol] + 0.132 L-Histidine [cytosol] + 0.509 L-Isoleucine [cytosol] + 0.716 L-Leucine [cytosol] + 0.189 L-Lysine [cytosol] + 0.151 L-Methionine [cytosol] + 0.264 L-Phenylalanine [cytosol] + 0.358 L-Proline [cytosol] + 1.018 L-Serine [cytosol] + 0.716 L-Threonine [cytosol] + 0.207 L-Tryptophan [cytosol] + 0.66 L-Tyrosine [cytosol] + 0.603 L-Valine [cytosol] + 39.37 ATP [cytosol] => 39.37 ADP [cytosol] + 39.37 Orthophosphate [cytosol] + Alpha-amylase (secreted to the medium) [extracellular_space]

220. Artificial_reaction (PROTEINpolym)
   1.033 L-Alanine [cytosol] + 0.413 L-Arginine [cytosol] + 0.209 L-Asparagine [cytosol] + 0.628 L-Aspartate [cytosol] + 0.079 L-Cysteine [cytosol] + 0.899 L-Glutamate [cytosol] + 0.3 L-Glutamine [cytosol] + 0.862 Glycine [cytosol] + 0.205 L-Histidine [cytosol] + 0.396 L-Isoleucine [cytosol] + 0.704 L-Leucine [cytosol] + 0.651 L-Lysine [cytosol] + 0.105 L-Methionine [cytosol] + 0.312 L-Phenylalanine [cytosol] + 0.441 L-Proline [cytosol] + 0.628 L-Serine [cytosol] + 0.503 L-Threonine [cytosol] + 0.126 L-Tryptophan [cytosol] + 0.205 L-Tyrosine [cytosol] + 0.536 L-Valine [cytosol] + 39.729 ATP [cytosol] + 30.489 H2O [cytosol] => 39.729 ADP [cytosol] + 39.729 Orthophosphate [cytosol] + Protein [extracellular_space]

221. Adenosylhomocysteinase (S-adenosyl-l-homocysteine hydrolase) (r365)
   S-Adenosyl-L-homocysteine + H2O => L-Homocysteine + Adenosine  (cytosol)

222. Purine nucleoside hydrolase (r453)
   Adenosine + H2O => Adenine + D-Ribose  (cytosol)

223. AMP_nucleosidase (r452)
   AMP + H2O <=> Adenine + D-Ribose_5-phosphate  (cytosol)

224. Adenine_deaminase (r455)
   Adenine + H2O => Ammonia + Hypoxanthine  (cytosol)

225. Purine nucleotide phosphorylase, xanthosine phosphorylase (r459)
   Deoxyinosine + Orthophosphate <=> Hypoxanthine + Deoxy-ribose_1-phosphate  (cytosol)

226. Purine nucleotide phosphorylase, xanthosine phosphorylase (r457)
   Deoxyadenosine + Orthophosphate <=> Adenine + Deoxy-ribose_1-phosphate  (cytosol)

227. Adenine_phosphoribosyltransferase (r524)
   Adenine + 5-Phospho-alpha-D-ribose_1-diphosphate => Pyrophosphate + AMP  (cytosol)

228. Purine nucleotide phosphorylase, xanthosine phosphorylase (r528)
   Adenine + D-Ribose_1-phosphate => Orthophosphate + Adenosine  (cytosol)

229. Adenosine_deaminase (r454)
   Adenosine + H2O => Inosine + Ammonia  (cytosol)

230. Purine nucleotide phosphorylase, xanthosine phosphorylase (r462)
   Inosine + Orthophosphate => Hypoxanthine + D-Ribose_1-phosphate  (cytosol)

231. Xanthine_dehydrogenase (r464)
   Hypoxanthine + NAD+ + H2O <=> Xanthine + NADH  (cytosol)

232. Guanine_aminohydrolase (r468)
   Guanine + H2O <=> Xanthine + Ammonia  (cytosol)

233. Purine nucleotide phosphorylase, xanthosine phosphorylase (r472)
   Orthophosphate + Xanthosine <=> Xanthine + D-Ribose_1-phosphate  (cytosol)

234. Phosphoglucomutase_ (r157)
   D-Ribose_5-phosphate <=> D-Ribose_1-phosphate  (cytosol)

235. Purine nucleotide phosphorylase, xanthosine phosphorylase (r529)
   Guanine + D-Ribose_1-phosphate => Orthophosphate + Guanosine  (cytosol)

236. purine_nucleosidase (r466)
   Guanosine + Orthophosphate <=> Guanine + D-Ribose_5-phosphate  (cytosol)

237. Purine nucleotide phosphorylase, xanthosine phosphorylase (r470)
   Deoxyguanosine + Orthophosphate <=> Guanine + Deoxy-ribose_1-phosphate  (cytosol)

238. Purine-nucleoside_phosphorylase (r519)
   Uracil + Deoxy-ribose_1-phosphate => Deoxyuridine + Orthophosphate  (cytosol)

239. Purine-nucleoside_phosphorylase (r521)
   Thymine + Deoxy-ribose_1-phosphate => Thymidine + Orthophosphate  (cytosol)

240. Hypoxanthine_phosphoribosyltransferase (r523)
   Guanine + 5-Phospho-alpha-D-ribose_1-diphosphate => Pyrophosphate + GMP  (cytosol)

241. Guanylate_kinase (r442)
   GMP + ATP <=> GDP + ADP  (cytosol)